A KEGG organism pathway
Organism: Rhizobium sp. K102 (Prokaryotes > Bacteria > Alphaproteobacteria > Rhizobium)
Derived from the reference map by orthology, which does not show that the pathway is active here.
Only part of this genome's gene assignments is listed here.

[Reactions]
* Sulfate => Adenylyl sulfate. ATP + Sulfate <=> Diphosphate + Adenylyl sulfate (R00529, EC 2.7.7.4). Catalysed by sulfate adenylyltransferase subunit 2: cysD (MHI61_17745).

The pathway described above: Sulfur cycle - Rhizobium sp. K102
KEGG pathway rhik01320
Class: Pathway map

[Modules complete in this genome]
* Cysteine biosynthesis, serine => cysteine (M00021)
